Pathway: Nitrogen metabolism - Aminobacter sp. MDW-2
KEGG pathway amiw00910
Organism: Aminobacter sp. MDW-2 (Prokaryotes > Bacteria > Alphaproteobacteria > Aminobacter)
Derived from the reference map by orthology, which does not show that the pathway is active here.
Only part of this genome's gene assignments is listed here.
Class: Metabolism > Energy metabolism

## Reactions
* Nitrate <=> Nitrite. Nitrite + Acceptor + H2O <=> Nitrate + Reduced acceptor (R00798, EC 1.7.99.-). Catalysed by nitrate reductase (cytochrome): napA (H5P29_26025).
* Nitrate => Nitrite. 2 Ferrocytochrome + Nitrate <=> 2 Ferricytochrome + Nitrite + H2O (R03071, EC 1.9.6.1). Catalysed by nitrate reductase (cytochrome): napA.
* L-Glutamate <=> Ammonia. L-Glutamate + NADP+ + H2O <=> 2-Oxoglutarate + Ammonia + NADPH + H+ (R00248, EC 1.4.1.13). Catalysed by glutamate synthase (NADPH) large chain: gltB (H5P29_10905).
* L-Glutamine => L-Glutamate. 2 L-Glutamate + NADP+ <=> L-Glutamine + 2-Oxoglutarate + NADPH + H+ (R00114, EC 1.4.1.13). Catalysed by glutamate synthase (NADPH) large chain: gltB.
